Transport, periplasmatic in Escherichia coli KTE125 (part 5 of 6)
Subsystem of AGORA2 Escherichia coli KTE125, a genome-scale metabolic model of Escherichia coli KTE125, version 2.01. It holds 1150 reactions.

767. 3-(n-Morpholino)Propanesulfonic Acid diffusion extracellular to periplasm (MOPStex)
   3-(n-Morpholino)Propanesulfonic Acid [extracellular space] <-> 3-(n-Morpholino)Propanesulfonic Acid [periplasm]

768. MOPS transport via ABC system, periplasmatic (MOPSabcpp)
   ATP [cytosol] + H2O [cytosol] + 3-(n-Morpholino)Propanesulfonic Acid [periplasm] -> ADP [cytosol] + H+ [cytosol] + 3-(n-Morpholino)Propanesulfonic Acid [cytosol] + phosphate [cytosol]

769. Menaquinone 7 secretion, periplasmatic (MQN7tepp)
   Menaquinone 7 [cytosol] -> Menaquinone 7 [periplasm]

770. Menaquinone 7 diffusion extracellular to periplasm (MQN7tex)
   Menaquinone 7 [extracellular space] <-> Menaquinone 7 [periplasm]

771. Morphine 3-Glucuronide diffusion extracellular to periplasm (MRPHN_3GLCtex)
   Morphine 3-Glucuronide [extracellular space] <-> Morphine 3-Glucuronide [periplasm]

772. Glucuronate transport in via proton symport Morphine 3-Glucuronide, periplasmatic (MRPHN_3GLCt2pp)
   H+ [periplasm] + Morphine 3-Glucuronide [periplasm] -> H+ [cytosol] + Morphine 3-Glucuronide [cytosol]

773. Morphine 6-Glucuronide diffusion extracellular to periplasm (MRPHN_6GLCtex)
   Morphine 6-Glucuronide [extracellular space] <-> Morphine 6-Glucuronide [periplasm]

774. Glucuronate transport in via proton symport Morphine 6-Glucuronide, periplasmatic (MRPHN_6GLCt2pp)
   H+ [periplasm] + Morphine 6-Glucuronide [periplasm] -> H+ [cytosol] + Morphine 6-Glucuronide [cytosol]

775. beta-glucuronidase reaction product export Morphine, periplasmatic (MRPHNtepp)
   Morphine [cytosol] -> Morphine [periplasm]

776. Morphine diffusion extracellular to periplasm (MRPHNtex)
   Morphine [extracellular space] <-> Morphine [periplasm]

777. methanesulfonate diffusion extracellular to periplasm (MSO3tex)
   methanesulfonate [extracellular space] <-> methanesulfonate [periplasm]

778. methanesulfonate transport via ABC system (periplasm), periplasmatic (MSO3abcpp)
   ATP [cytosol] + H2O [cytosol] + methanesulfonate [periplasm] -> ADP [cytosol] + H+ [cytosol] + methanesulfonate [cytosol] + phosphate [cytosol]

779. Transport of Thf, Extracellular , periplasmatic (MTHFTepp)
   5-Methyltetrahydrofolate [cytosol] -> 5-Methyltetrahydrofolate [periplasm]

780. Metronidazole Beta-D-Glucuronide diffusion extracellular to periplasm (MTZ_GLCtex)
   Metronidazole Beta-D-Glucuronide [extracellular space] <-> Metronidazole Beta-D-Glucuronide [periplasm]

781. Glucuronate transport in via proton symport Metronidazole Beta-D-Glucuronide, periplasmatic (MTZ_GLCt2pp)
   H+ [periplasm] + Metronidazole Beta-D-Glucuronide [periplasm] -> H+ [cytosol] + Metronidazole Beta-D-Glucuronide [cytosol]

782. beta-glucuronidase reaction product export Metronidazole, periplasmatic (MTZtepp)
   Metronidazole [cytosol] -> Metronidazole [periplasm]

783. Metronidazole diffusion extracellular to periplasm (MTZtex)
   Metronidazole [extracellular space] <-> Metronidazole [periplasm]

784. Sodium diffusion extracellular to periplasm (NA1tex)
   Sodium [extracellular space] <-> Sodium [periplasm]

785. Nicotinic acid transport by proton symport reversible, periplasmatic (NACt2rpp)
   H+ [cytosol] + Nicotinate [cytosol] <-> H+ [periplasm] + Nicotinate [periplasm]

786. Nicotinate diffusion extracellular to periplasm (NACtex)
   Nicotinate [extracellular space] <-> Nicotinate [periplasm]

787. Sodium Proton Antiporter (H:Na Is 1:1), periplasmatic (NAt3_1pp)
   H+ [periplasm] + Sodium [cytosol] <-> H+ [cytosol] + Sodium [periplasm]

788. Nicotinamide transport by proton symport reversible, periplasmatic (NCAMt2rpp)
   H+ [cytosol] + Nicotinamide [cytosol] <-> H+ [periplasm] + Nicotinamide [periplasm]

789. Nicotinamide diffusion extracellular to periplasm (NCAMtex)
   Nicotinamide [extracellular space] <-> Nicotinamide [periplasm]

790. Nitrosochloramphenicol diffusion extracellular to periplasm (NCHLPHNCLtex)
   Nitrosochloramphenicol [extracellular space] <-> Nitrosochloramphenicol [periplasm]

791. Transport of Ammonium ion, periplasmatic (NH4tbpp)
   Ammonium [periplasm] <-> Ammonium [cytosol]

792. Ammonium diffusion extracellular to periplasm (NH4tex)
   Ammonium [extracellular space] <-> Ammonium [periplasm]

793. NMN diffusion extracellular to periplasm (NMNtex)
   NMN [extracellular space] <-> NMN [periplasm]

794. NMN permease, periplasmatic (NMNPpp)
   NMN [periplasm] -> NMN [cytosol]

795. Nitrite diffusion extracellular to periplasm (NO2tex)
   Nitrite [extracellular space] <-> Nitrite [periplasm]

796. nitrite transport in via proton symport, irreversible, periplasmatic (NO2t2pp)
   H+ [periplasm] + Nitrite [periplasm] -> H+ [cytosol] + Nitrite [cytosol]

797. nitrate transport in via nitrite antiport, periplasmatic (NO3t7pp)
   Nitrite [cytosol] + Nitrate [periplasm] -> Nitrite [periplasm] + Nitrate [cytosol]

798. Nitrate diffusion extracellular to periplasm (NO3tex)
   Nitrate [extracellular space] <-> Nitrate [periplasm]

799. nitrate transport via ABC system, periplasmatic (NO3abcpp), EC 3.6.3.26
   ATP [cytosol] + H2O [cytosol] + Nitrate [periplasm] -> ADP [cytosol] + H+ [cytosol] + Nitrate [cytosol] + phosphate [cytosol]

800. nitrate transport in via proton symport, periplasmatic (NO3t2pp)
   H+ [periplasm] + Nitrate [periplasm] -> H+ [cytosol] + Nitrate [cytosol]

801. Nisoldipine (M5) Glucuronide diffusion extracellular to periplasm (NSLDP_M5_GLCtex)
   Nisoldipine (M5) Glucuronide [extracellular space] <-> Nisoldipine (M5) Glucuronide [periplasm]

802. Glucuronate transport in via proton symport Nisoldipine (M5) Glucuronide, periplasmatic (NSLDP_M5_GLCt2pp)
   H+ [periplasm] + Nisoldipine (M5) Glucuronide [periplasm] -> H+ [cytosol] + Nisoldipine (M5) Glucuronide [cytosol]

803. beta-glucuronidase reaction product export Nisoldipine (M5), periplasmatic (NSLDP_M5tepp)
   Nisoldipine (M5) [cytosol] -> Nisoldipine (M5) [periplasm]

804. Nisoldipine (M5) diffusion extracellular to periplasm (NSLDP_M5tex)
   Nisoldipine (M5) [extracellular space] <-> Nisoldipine (M5) [periplasm]

805. Norverapamil Glucuronide diffusion extracellular to periplasm (NVERP_GLCtex)
   Norverapamil Glucuronide [extracellular space] <-> Norverapamil Glucuronide [periplasm]

806. Glucuronate transport in via proton symport Norverapamil Glucuronide, periplasmatic (NVERP_GLCt2pp)
   H+ [periplasm] + Norverapamil Glucuronide [periplasm] -> H+ [cytosol] + Norverapamil Glucuronide [cytosol]

807. Norverapamil diffusion extracellular to periplasm (NVERPtex)
   Norverapamil [extracellular space] <-> Norverapamil [periplasm]

808. Nitrazepam, Benzalin, Neozepam diffusion extracellular to periplasm (NZPtex)
   Nitrazepam, Benzalin, Neozepam [extracellular space] <-> Nitrazepam, Benzalin, Neozepam [periplasm]

809. N-Hydroxylated Phenacetin Glucuronide diffusion extracellular to periplasm (N_OH_PHTN_GLCtex)
   N-Hydroxylated Phenacetin Glucuronide [extracellular space] <-> N-Hydroxylated Phenacetin Glucuronide [periplasm]

810. Glucuronate transport in via proton symport N-Hydroxylated Phenacetin Glucuronide, periplasmatic (N_OH_PHTN_GLCt2pp)
   N-Hydroxylated Phenacetin Glucuronide [periplasm] + H+ [periplasm] -> N-Hydroxylated Phenacetin Glucuronide [cytosol] + H+ [cytosol]

811. beta-glucuronidase reaction product export N-Hydroxylated Phenacetin, periplasmatic (N_OH_PHTNtepp)
   N-Hydroxylated Phenacetin [cytosol] -> N-Hydroxylated Phenacetin [periplasm]

812. N-Hydroxylated Phenacetin diffusion extracellular to periplasm (N_OH_PHTNtex)
   N-Hydroxylated Phenacetin [extracellular space] <-> N-Hydroxylated Phenacetin [periplasm]

813. O2 transport in via diffusion, periplasmatic (O2t5ipp)
   O2 [periplasm] -> O2 [cytosol]

814. O2 diffusion extracellular to periplasm (O2tex)
   O2 [extracellular space] <-> O2 [periplasm]

815. octadecanoate (n-C18:0) diffusion extracellular to periplasm (OCDCAtex)
   octadecanoate (n-C18:0) [extracellular space] <-> octadecanoate (n-C18:0) [periplasm]

816. Octadecanoate transport via proton symport, periplasmatic (OCDCAt2pp)
   H+ [periplasm] + octadecanoate (n-C18:0) [periplasm] -> H+ [cytosol] + octadecanoate (n-C18:0) [cytosol]

817. O-Desmethylepigalantamine Glucuronide diffusion extracellular to periplasm (ODSM_EGLTMN_GLCtex)
   O-Desmethylepigalantamine Glucuronide [extracellular space] <-> O-Desmethylepigalantamine Glucuronide [periplasm]

818. Glucuronate transport in via proton symport O-Desmethylepigalantamine Glucuronide, periplasmatic (ODSM_EGLTMN_GLCt2pp)
   H+ [periplasm] + O-Desmethylepigalantamine Glucuronide [periplasm] -> H+ [cytosol] + O-Desmethylepigalantamine Glucuronide [cytosol]

819. beta-glucuronidase reaction product export O-Desmethylepigalantamine, periplasmatic (ODSM_EGLTMNtepp)
   O-Desmethylepigalantamine [cytosol] -> O-Desmethylepigalantamine [periplasm]

820. O-Desmethylepigalantamine diffusion extracellular to periplasm (ODSM_EGLTMNtex)
   O-Desmethylepigalantamine [extracellular space] <-> O-Desmethylepigalantamine [periplasm]

821. O-Desmethylgalantamine Glucuronide diffusion extracellular to periplasm (ODSM_GLTMN_GLCtex)
   O-Desmethylgalantamine Glucuronide [extracellular space] <-> O-Desmethylgalantamine Glucuronide [periplasm]

822. Glucuronate transport in via proton symport O-Desmethylgalantamine Glucuronide, periplasmatic (ODSM_GLTMN_GLCt2pp)
   H+ [periplasm] + O-Desmethylgalantamine Glucuronide [periplasm] -> H+ [cytosol] + O-Desmethylgalantamine Glucuronide [cytosol]

823. beta-glucuronidase reaction product export O-Desmethylgalantamine, periplasmatic (ODSM_GLTMNtepp)
   O-Desmethylgalantamine [cytosol] -> O-Desmethylgalantamine [periplasm]

824. O-Desmethylgalantamine diffusion extracellular to periplasm (ODSM_GLTMNtex)
   O-Desmethylgalantamine [extracellular space] <-> O-Desmethylgalantamine [periplasm]

825. Etravarine Monohydroxylated Glucuronide (M7) diffusion extracellular to periplasm (OH_ETR_GLCtex)
   Etravarine Monohydroxylated Glucuronide (M7) [extracellular space] <-> Etravarine Monohydroxylated Glucuronide (M7) [periplasm]

826. Glucuronate transport in via proton symport Etravarine Monohydroxylated Glucuronide (M7), periplasmatic (OH_ETR_GLCt2pp)
   H+ [periplasm] + Etravarine Monohydroxylated Glucuronide (M7) [periplasm] -> H+ [cytosol] + Etravarine Monohydroxylated Glucuronide (M7) [cytosol]

827. beta-glucuronidase reaction product export Etravarine Monohydroxylated (M1  M2  M3), periplasmatic (OH_ETRtepp)
   Etravarine Monohydroxylated (M1, M2, M3) [cytosol] -> Etravarine Monohydroxylated (M1, M2, M3) [periplasm]

828. Etravarine Monohydroxylated (M1, M2, M3) diffusion extracellular to periplasm (OH_ETRtex)
   Etravarine Monohydroxylated (M1, M2, M3) [extracellular space] <-> Etravarine Monohydroxylated (M1, M2, M3) [periplasm]

829. Phenobarbital O-Glucuronide diffusion extracellular to periplasm (OH_PBL_GLCtex)
   Phenobarbital O-Glucuronide [extracellular space] <-> Phenobarbital O-Glucuronide [periplasm]

830. Glucuronate transport in via proton symport Phenobarbital O-Glucuronide, periplasmatic (OH_PBL_GLCt2pp)
   H+ [periplasm] + Phenobarbital O-Glucuronide [periplasm] -> H+ [cytosol] + Phenobarbital O-Glucuronide [cytosol]

831. beta-glucuronidase reaction product export P-Hydroxyphenobarbital, periplasmatic (OH_PBLtepp)
   P-Hydroxyphenobarbital [cytosol] -> P-Hydroxyphenobarbital [periplasm]

832. P-Hydroxyphenobarbital diffusion extracellular to periplasm (OH_PBLtex)
   P-Hydroxyphenobarbital [extracellular space] <-> P-Hydroxyphenobarbital [periplasm]

833. Oxalate secretion by diffusion, periplasmatic (OXAtepp)
   oxalate(2-) [cytosol] -> oxalate(2-) [periplasm]

834. oxalate(2-) diffusion extracellular to periplasm (OXAtex)
   oxalate(2-) [extracellular space] <-> oxalate(2-) [periplasm]

835. phenylacetate diffusion extracellular to periplasm (PACtex)
   phenylacetate [extracellular space] <-> phenylacetate [periplasm]

836. phenylacetate transport in via proton symporter, periplasmatic (PACt2rpp)
   H+ [periplasm] + phenylacetate [periplasm] <-> H+ [cytosol] + phenylacetate [cytosol]

837. Lead diffusion extracellular to periplasm (PBtex)
   Lead [extracellular space] <-> Lead [periplasm]

838. Lead (Pb+2) ABC transporter, periplasmatic (PBtpp)
   ATP [cytosol] + H2O [cytosol] + Lead [cytosol] -> ADP [cytosol] + H+ [cytosol] + Lead [periplasm] + phosphate [cytosol]

839. p-Cresol diffusion extracellular to periplasm (PCRESOLtex)
   p-Cresol [extracellular space] <-> p-Cresol [periplasm]

840. p-cresol transport via proton symport, periplasmatic (PCRESOLt2rpp)
   H+ [periplasm] + p-Cresol [periplasm] <-> H+ [cytosol] + p-Cresol [cytosol]

841. Protoheme diffusion extracellular to periplasm (PHEMEtex)
   Protoheme [extracellular space] <-> Protoheme [periplasm]

842. Heme transport via ABC system, periplasmatic (HEMEtipp)
   ATP [cytosol] + H2O [cytosol] + Protoheme [periplasm] -> ADP [cytosol] + H+ [cytosol] + Protoheme [cytosol] + phosphate [cytosol]

843. L-phenylalanine diffusion extracellular to periplasm (PHE_Ltex)
   L-phenylalanine [extracellular space] <-> L-phenylalanine [periplasm]

844. L-phenylalanine transport via proton symport, periplasmatic (PHEt2pp)
   H+ [periplasm] + L-phenylalanine [periplasm] -> H+ [cytosol] + L-phenylalanine [cytosol]

845. Transport of L-Phenylalanine  via Diffusion, periplasmatic (PHEtecpp)
   L-phenylalanine [periplasm] <-> L-phenylalanine [cytosol]

846. 3-(3-Hydroxyphenyl)Propionate Glucuronide diffusion extracellular to periplasm (PHPPA_GLCtex)
   3-(3-Hydroxyphenyl)Propionate Glucuronide [extracellular space] <-> 3-(3-Hydroxyphenyl)Propionate Glucuronide [periplasm]

847. Glucuronate transport in via proton symport 3-(3-Hydroxyphenyl)Propionate Glucuronide, periplasmatic (PHPPA_GLCt2pp)
   H+ [periplasm] + 3-(3-Hydroxyphenyl)Propionate Glucuronide [periplasm] -> H+ [cytosol] + 3-(3-Hydroxyphenyl)Propionate Glucuronide [cytosol]

848. beta-glucuronidase reaction product export 3-(3-hydroxyphenyl)propionate, periplasmatic (PHPPAtepp)
   p-hydroxyphenylpropionic acid [cytosol] -> p-hydroxyphenylpropionic acid [periplasm]

849. p-hydroxyphenylpropionic acid diffusion extracellular to periplasm (PHPPAtex)
   p-hydroxyphenylpropionic acid [extracellular space] <-> p-hydroxyphenylpropionic acid [periplasm]

850. Phenacetin Glucuronide diffusion extracellular to periplasm (PHTN_GLCtex)
   Phenacetin Glucuronide [extracellular space] <-> Phenacetin Glucuronide [periplasm]

851. Glucuronate transport in via proton symport Phenacetin Glucuronide, periplasmatic (PHTN_GLCt2pp)
   H+ [periplasm] + Phenacetin Glucuronide [periplasm] -> H+ [cytosol] + Phenacetin Glucuronide [cytosol]

852. Pimelate diffusion extracellular to periplasm (PIMEtex)
   Pimelate [extracellular space] <-> Pimelate [periplasm]

853. pimelate transport via diffusion, reversible, periplasmatic (PIMEtrpp)
   Pimelate [periplasm] <-> Pimelate [cytosol]

854. phosphate transport via ABC system, periplasmatic (PIabcpp)
   ATP [cytosol] + H2O [cytosol] + phosphate [periplasm] -> ADP [cytosol] + H+ [cytosol] + 2 phosphate [cytosol]

855. PIt6b irreversible, periplasmatic (PIt6bipp)
   H+ [periplasm] + phosphate [periplasm] -> H+ [cytosol] + phosphate [cytosol]

856. PIt7ir, periplasmatic (PIt7irpp)
   3 Sodium [periplasm] + phosphate [periplasm] -> 3 Sodium [cytosol] + phosphate [cytosol]

857. hydrogenphosphate diffusion extracellular to periplasm (PItex)
   phosphate [extracellular space] <-> phosphate [periplasm]

858. (R)-Pantothenate diffusion extracellular to periplasm (PNTO_Rtex)
   (R)-Pantothenate [extracellular space] <-> (R)-Pantothenate [periplasm]

859. Pantothenate sodium symporter, periplasmatic (PNTOt4pp)
   Sodium [periplasm] + (R)-Pantothenate [periplasm] -> Sodium [cytosol] + (R)-Pantothenate [cytosol]

860. Propionate transport via proton symport reversible, periplasmatic (PPAt2rpp)
   H+ [cytosol] + Propionate [cytosol] <-> H+ [periplasm] + Propionate [periplasm]

861. propionate diffusion extracellular to periplasm (PPAtex)
   Propionate [extracellular space] <-> Propionate [periplasm]

862. Diphosphate exporter, periplasmatic (PPItepp)
   Diphosphate [cytosol] -> Diphosphate [periplasm]

863. Diphosphate diffusion extracellular to periplasm (PPItex)
   Diphosphate [extracellular space] <-> Diphosphate [periplasm]

864. Phenylpropanoate diffusion extracellular to periplasm (PPPNtex)
   Phenylpropanoate [extracellular space] <-> Phenylpropanoate [periplasm]

865. 3-phenylpropionate transport via proton symport, reversible, periplasmatic (PPPNt2rpp)
   H+ [periplasm] + Phenylpropanoate [periplasm] <-> H+ [cytosol] + Phenylpropanoate [cytosol]

866. Probenecid Acyl Beta-D-Glucuronide diffusion extracellular to periplasm (PROB_GLCtex)
   Probenecid Acyl Beta-D-Glucuronide [extracellular space] <-> Probenecid Acyl Beta-D-Glucuronide [periplasm]

867. Glucuronate transport in via proton symport Probenecid Acyl Beta-D-Glucuronide, periplasmatic (PROB_GLCt2pp)
   H+ [periplasm] + Probenecid Acyl Beta-D-Glucuronide [periplasm] -> H+ [cytosol] + Probenecid Acyl Beta-D-Glucuronide [cytosol]

868. beta-glucuronidase reaction product export Probenecid, periplasmatic (PROBtepp)
   Probenecid [cytosol] -> Probenecid [periplasm]

869. Probenecid diffusion extracellular to periplasm (PROBtex)
   Probenecid [extracellular space] <-> Probenecid [periplasm]

870. Prontosil Glucuronide diffusion extracellular to periplasm (PRONT_GLCtex)
   Prontosil Glucuronide [extracellular space] <-> Prontosil Glucuronide [periplasm]

871. Glucuronate transport in via proton symport Prontosil Glucuronide, periplasmatic (PRONT_GLCt2pp)
   H+ [periplasm] + Prontosil Glucuronide [periplasm] -> H+ [cytosol] + Prontosil Glucuronide [cytosol]

872. beta-glucuronidase reaction product export Prontosil, periplasmatic (PRONTtepp)
   Prontosil [cytosol] -> Prontosil [periplasm]

873. Prontosil diffusion extracellular to periplasm (PRONTtex)
   Prontosil [extracellular space] <-> Prontosil [periplasm]

874. Propranolol Glucuronide diffusion extracellular to periplasm (PROPL_GLCtex)
   Propranolol Glucuronide [extracellular space] <-> Propranolol Glucuronide [periplasm]

875. Glucuronate transport in via proton symport Propranolol Glucuronide, periplasmatic (PROPL_GLCt2pp)
   H+ [periplasm] + Propranolol Glucuronide [periplasm] -> H+ [cytosol] + Propranolol Glucuronide [cytosol]

876. beta-glucuronidase reaction product export Propranolol, periplasmatic (PROPLtepp)
   Propranolol [cytosol] -> Propranolol [periplasm]

877. Propranolol diffusion extracellular to periplasm (PROPLtex)
   Propranolol [extracellular space] <-> Propranolol [periplasm]

878. L-proline diffusion extracellular to periplasm (PRO_Ltex)
   L-proline [extracellular space] <-> L-proline [periplasm]

879. Transport of Proline via Pat4, periplasmatic (PROPAT4tepp)
   L-proline [periplasm] <-> L-proline [cytosol]

880. L-proline transport via ABC system, periplasmatic (PROabcpp)
   ATP [cytosol] + H2O [cytosol] + L-proline [periplasm] -> ADP [cytosol] + H+ [cytosol] + phosphate [cytosol] + L-proline [cytosol]

881. L proline transport in via proton symport, periplasmatic (PROt2pp)
   H+ [periplasm] + L-proline [periplasm] -> H+ [cytosol] + L-proline [cytosol]

882. Na+/Proline-L Symporter, periplasmatic (PROt4pp)
   Sodium [periplasm] + L-proline [periplasm] -> Sodium [cytosol] + L-proline [cytosol]

883. Paroxetine Mii Glucuronide diffusion extracellular to periplasm (PRX_MII_GLCtex)
   Paroxetine Mii Glucuronide [extracellular space] <-> Paroxetine Mii Glucuronide [periplasm]

884. Glucuronate transport in via proton symport Paroxetine Mii Glucuronide, periplasmatic (PRX_MII_GLCt2pp)
   H+ [periplasm] + Paroxetine Mii Glucuronide [periplasm] -> H+ [cytosol] + Paroxetine Mii Glucuronide [cytosol]

885. beta-glucuronidase reaction product export Paroxetine Mii, periplasmatic (PRX_MIItepp)
   Paroxetine Mii [cytosol] -> Paroxetine Mii [periplasm]

886. Paroxetine Mii diffusion extracellular to periplasm (PRX_MIItex)
   Paroxetine Mii [extracellular space] <-> Paroxetine Mii [periplasm]

887. Paroxetine Mi Glucuronide diffusion extracellular to periplasm (PRX_MI_GLCtex)
   Paroxetine Mi Glucuronide [extracellular space] <-> Paroxetine Mi Glucuronide [periplasm]

888. Glucuronate transport in via proton symport Paroxetine Mi Glucuronide, periplasmatic (PRX_MI_GLCt2pp)
   H+ [periplasm] + Paroxetine Mi Glucuronide [periplasm] -> H+ [cytosol] + Paroxetine Mi Glucuronide [cytosol]

889. beta-glucuronidase reaction product export Paroxetine Mi, periplasmatic (PRX_MItepp)
   Paroxetine Mi [cytosol] -> Paroxetine Mi [periplasm]

890. Paroxetine Mi diffusion extracellular to periplasm (PRX_MItex)
   Paroxetine Mi [extracellular space] <-> Paroxetine Mi [periplasm]

891. Putrescine diffusion extracellular to periplasm (PTRCtex)
   Putrescine [extracellular space] <-> Putrescine [periplasm]

892. Putrescine-ABC transport, periplasmatic (PTRCabcpp), EC 3.6.3.31
   ATP [cytosol] + H2O [cytosol] + Putrescine [periplasm] -> ADP [cytosol] + H+ [cytosol] + phosphate [cytosol] + Putrescine [cytosol]

893. putrescine excretion (cytosol to extracellular), periplasmatic (PTRCtex2pp)
   Putrescine [cytosol] -> Putrescine [periplasm]

894. pitavastatin-glucuronide diffusion extracellular to periplasm (PTVSTGLUCtex)
   pitavastatin-glucuronide [extracellular space] <-> pitavastatin-glucuronide [periplasm]

895. Glucuronate transport in via proton symport pitavastatin-glucuronide, periplasmatic (PTVSTGLUCt2pp)
   H+ [periplasm] + pitavastatin-glucuronide [periplasm] -> H+ [cytosol] + pitavastatin-glucuronide [cytosol]

896. beta-glucuronidase reaction product export pitavastatin, periplasmatic (PTVSTtepp)
   pitavastatin [cytosol] -> pitavastatin [periplasm]

897. pitavastatin diffusion extracellular to periplasm (PTVSTtex)
   pitavastatin [extracellular space] <-> pitavastatin [periplasm]

898. pravastatin glucuronide diffusion extracellular to periplasm (PVSGLUCtex)
   pravastatin glucuronide [extracellular space] <-> pravastatin glucuronide [periplasm]

899. Glucuronate transport in via proton symport pravastatin glucuronide, periplasmatic (PVSGLUCt2pp)
   H+ [periplasm] + pravastatin glucuronide [periplasm] -> H+ [cytosol] + pravastatin glucuronide [cytosol]

900. beta-glucuronidase reaction product export pravastatin, periplasmatic (PVStepp)
   pravastatin [cytosol] -> pravastatin [periplasm]

901. pravastatin diffusion extracellular to periplasm (PVStex)
   pravastatin [extracellular space] <-> pravastatin [periplasm]

902. Pyridoxamine diffusion extracellular to periplasm (PYDAMtex)
   Pyridoxamine [extracellular space] <-> Pyridoxamine [periplasm]

903. Pyridoxamine transport via ECF transporter, periplasmatic (PYDAMabcpp)
   ATP [cytosol] + H2O [cytosol] + Pyridoxamine [periplasm] -> ADP [cytosol] + H+ [cytosol] + phosphate [cytosol] + Pyridoxamine [cytosol]

904. Pyridoxine diffusion extracellular to periplasm (PYDXNtex)
   Pyridoxine [extracellular space] <-> Pyridoxine [periplasm]

905. Pyridoxine transport via ECF transporter, periplasmatic (PYDXNabcpp)
   ATP [cytosol] + H2O [cytosol] + Pyridoxine [periplasm] -> ADP [cytosol] + H+ [cytosol] + phosphate [cytosol] + Pyridoxine [cytosol]

906. Pyridoxal diffusion extracellular to periplasm (PYDXtex)
   Pyridoxal [extracellular space] <-> Pyridoxal [periplasm]

907. Pyridoxal transport via ECF transporter, periplasmatic (PYDXabcpp)
   ATP [cytosol] + H2O [cytosol] + Pyridoxal [periplasm] -> ADP [cytosol] + H+ [cytosol] + phosphate [cytosol] + Pyridoxal [cytosol]

908. Lactam N-Glucuronide Of R406 diffusion extracellular to periplasm (R406_GLCtex)
   Lactam N-Glucuronide Of R406 [extracellular space] <-> Lactam N-Glucuronide Of R406 [periplasm]

909. Glucuronate transport in via proton symport Lactam N-Glucuronide Of R406, periplasmatic (R406_GLCt2pp)
   H+ [periplasm] + Lactam N-Glucuronide Of R406 [periplasm] -> H+ [cytosol] + Lactam N-Glucuronide Of R406 [cytosol]

910. beta-glucuronidase reaction product export R406, periplasmatic (R406tepp)
   R406 [cytosol] -> R406 [periplasm]

911. R406 diffusion extracellular to periplasm (R406tex)
   R406 [extracellular space] <-> R406 [periplasm]

912. Glucuronide R529 diffusion extracellular to periplasm (R529_GLCtex)
   Glucuronide R529 [extracellular space] <-> Glucuronide R529 [periplasm]

913. Glucuronate transport in via proton symport Glucuronide R529, periplasmatic (R529_GLCt2pp)
   H+ [periplasm] + Glucuronide R529 [periplasm] -> H+ [cytosol] + Glucuronide R529 [cytosol]

914. beta-glucuronidase reaction product export R529, periplasmatic (R529tepp)
   R529 [cytosol] -> R529 [periplasm]

915. R529 diffusion extracellular to periplasm (R529tex)
   R529 [extracellular space] <-> R529 [periplasm]

916. R788 (Fostamatinib) diffusion extracellular to periplasm (R788tex)
   R788 (Fostamatinib) [extracellular space] <-> R788 (Fostamatinib) [periplasm]

917. regorafenib-N-?î?Ö-glucuronide diffusion extracellular to periplasm (REGFNB_GLCtex)
   regorafenib-N-ß-glucuronide [extracellular space] <-> regorafenib-N-ß-glucuronide [periplasm]

918. Glucuronate transport in via proton symport regorafenib-glucuronide, periplasmatic (REGFNB_GLCt2pp)
   H+ [periplasm] + regorafenib-N-ß-glucuronide [periplasm] -> H+ [cytosol] + regorafenib-N-ß-glucuronide [cytosol]

919. beta-glucuronidase reaction product export regorafenib, periplasmatic (REGFNBtepp)
   Regorafenib [cytosol] -> Regorafenib [periplasm]

920. Regorafenib diffusion extracellular to periplasm (REGFNBtex)
   Regorafenib [extracellular space] <-> Regorafenib [periplasm]

921. Repaglinide Acyl-Beta-D-Glucuronide diffusion extracellular to periplasm (REP_GLCtex)
   Repaglinide Acyl-Beta-D-Glucuronide [extracellular space] <-> Repaglinide Acyl-Beta-D-Glucuronide [periplasm]

922. Glucuronate transport in via proton symport Repaglinide Acyl-Beta-D-Glucuronide, periplasmatic (REP_GLCt2pp)
   H+ [periplasm] + Repaglinide Acyl-Beta-D-Glucuronide [periplasm] -> H+ [cytosol] + Repaglinide Acyl-Beta-D-Glucuronide [cytosol]

923. beta-glucuronidase reaction product export Repaglinide, periplasmatic (REPtepp)
   Repaglinide [cytosol] -> Repaglinide [periplasm]

924. Repaglinide diffusion extracellular to periplasm (REPtex)
   Repaglinide [extracellular space] <-> Repaglinide [periplasm]

925. Riboflavin diffusion extracellular to periplasm (RIBFLVtex)
   Riboflavin [extracellular space] <-> Riboflavin [periplasm]

926. riboflavin transport in via proton symport reversible, periplasmatic (RIBFLVt2rpp)
   H+ [periplasm] + Riboflavin [periplasm] <-> H+ [cytosol] + Riboflavin [cytosol]

927. D-ribose diffusion extracellular to periplasm (RIB_Dtex)
   D-ribose [extracellular space] <-> D-ribose [periplasm]

928. D-ribose transport via ABC system, periplasmatic (RIBabcpp), EC 3.6.3.17
   ATP [cytosol] + H2O [cytosol] + D-ribose [periplasm] -> ADP [cytosol] + H+ [cytosol] + phosphate [cytosol] + D-ribose [cytosol]

929. D-ribose transport out via ABC system, periplasmatic (RIBABCtepp)
   ATP [cytosol] + H2O [cytosol] + D-ribose [cytosol] -> ADP [cytosol] + H+ [cytosol] + phosphate [cytosol] + D-ribose [periplasm]

930. L-Rhamnose diffusion extracellular to periplasm (RMNtex)
   L-Rhamnose [extracellular space] <-> L-Rhamnose [periplasm]

931. L-rhamnose transport via proton symport, periplasmatic (RMNt2pp)
   H+ [periplasm] + L-Rhamnose [periplasm] <-> H+ [cytosol] + L-Rhamnose [cytosol]

932. SKF 104557 Carbamyl Glucuronide diffusion extracellular to periplasm (RPN_104557_CB_GLCtex)
   SKF 104557 Carbamyl Glucuronide [extracellular space] <-> SKF 104557 Carbamyl Glucuronide [periplasm]

933. Glucuronate transport in via proton symport SKF 104557 Carbamyl Glucuronide, periplasmatic (RPN_104557_CB_GLCt2pp)
   H+ [periplasm] + SKF 104557 Carbamyl Glucuronide [periplasm] -> H+ [cytosol] + SKF 104557 Carbamyl Glucuronide [cytosol]

934. beta-glucuronidase reaction product export SKF 104557  (N-Despropyl Ropinirole), periplasmatic (RPN_104557tepp)
   SKF 104557 (N-Despropyl Ropinirole) [cytosol] -> SKF 104557 (N-Despropyl Ropinirole) [periplasm]

935. SKF 104557  (N-Despropyl Ropinirole) diffusion extracellular to periplasm (RPN_104557tex)
   SKF 104557 (N-Despropyl Ropinirole) [extracellular space] <-> SKF 104557 (N-Despropyl Ropinirole) [periplasm]

936. SKF 96990 Glucuronide diffusion extracellular to periplasm (RPN_96990_GLCtex)
   SKF 96990 Glucuronide [extracellular space] <-> SKF 96990 Glucuronide [periplasm]

937. Glucuronate transport in via proton symport SKF 96990 Glucuronide, periplasmatic (RPN_96990_GLCt2pp)
   H+ [periplasm] + SKF 96990 Glucuronide [periplasm] -> H+ [cytosol] + SKF 96990 Glucuronide [cytosol]

938. beta-glucuronidase reaction product export SKF 96990, periplasmatic (RPN_96990tepp)
   SKF 96990 [cytosol] -> SKF 96990 [periplasm]

939. SKF 96990 diffusion extracellular to periplasm (RPN_96990tex)
   SKF 96990 [extracellular space] <-> SKF 96990 [periplasm]

940. SKF 89124 Glucuronide diffusion extracellular to periplasm (RPN_OH_GLCtex)
   SKF 89124 Glucuronide [extracellular space] <-> SKF 89124 Glucuronide [periplasm]

941. Glucuronate transport in via proton symport SKF 89124 Glucuronide, periplasmatic (RPN_OH_GLCt2pp)
   H+ [periplasm] + SKF 89124 Glucuronide [periplasm] -> H+ [cytosol] + SKF 89124 Glucuronide [cytosol]

942. beta-glucuronidase reaction product export Hydroxy Ropinirole, periplasmatic (RPN_OHtepp)
   Hydroxy Ropinirole [cytosol] -> Hydroxy Ropinirole [periplasm]

943. Hydroxy Ropinirole diffusion extracellular to periplasm (RPN_OHtex)
   Hydroxy Ropinirole [extracellular space] <-> Hydroxy Ropinirole [periplasm]

944. rosuvastatin-glucuronide diffusion extracellular to periplasm (RSVGLUCtex)
   rosuvastatin-glucuronide [extracellular space] <-> rosuvastatin-glucuronide [periplasm]

945. Glucuronate transport in via proton symport rosuvastatin-glucuronide, periplasmatic (RSVGLUCt2pp)
   H+ [periplasm] + rosuvastatin-glucuronide [periplasm] -> H+ [cytosol] + rosuvastatin-glucuronide [cytosol]

946. beta-glucuronidase reaction product export rosuvastatin, periplasmatic (RSVtepp)
   rosuvastatin [cytosol] -> rosuvastatin [periplasm]

947. rosuvastatin diffusion extracellular to periplasm (RSVtex)
   rosuvastatin [extracellular space] <-> rosuvastatin [periplasm]

948. R-6-Hydroxywarfarin Glucuronate diffusion extracellular to periplasm (R_6OH_WARF_GLCtex)
   R-6-Hydroxywarfarin Glucuronate [extracellular space] <-> R-6-Hydroxywarfarin Glucuronate [periplasm]

949. Glucuronate transport in via proton symport R-6-Hydroxywarfarin Glucuronate, periplasmatic (R_6OH_WARF_GLCt2pp)
   R-6-Hydroxywarfarin Glucuronate [periplasm] + H+ [periplasm] -> R-6-Hydroxywarfarin Glucuronate [cytosol] + H+ [cytosol]

950. beta-glucuronidase reaction product export R-6-Hydroxywarfarin, periplasmatic (R_6OH_WARFtepp)
   R-6-Hydroxywarfarin [cytosol] -> R-6-Hydroxywarfarin [periplasm]

951. R-6-Hydroxywarfarin diffusion extracellular to periplasm (R_6OH_WARFtex)
   R-6-Hydroxywarfarin [extracellular space] <-> R-6-Hydroxywarfarin [periplasm]

952. R-7-Hydroxy Warfarin Glucuronate diffusion extracellular to periplasm (R_7OH_WARF_GLCtex)
   R-7-Hydroxy Warfarin Glucuronate [extracellular space] <-> R-7-Hydroxy Warfarin Glucuronate [periplasm]

953. Glucuronate transport in via proton symport R-7-Hydroxy Warfarin Glucuronate, periplasmatic (R_7OH_WARF_GLCt2pp)
   R-7-Hydroxy Warfarin Glucuronate [periplasm] + H+ [periplasm] -> R-7-Hydroxy Warfarin Glucuronate [cytosol] + H+ [cytosol]

954. beta-glucuronidase reaction product export R-7-Hydroxywarfarin, periplasmatic (R_7OH_WARFtepp)
   R-7-Hydroxywarfarin [cytosol] -> R-7-Hydroxywarfarin [periplasm]

955. R-7-Hydroxywarfarin diffusion extracellular to periplasm (R_7OH_WARFtex)
   R-7-Hydroxywarfarin [extracellular space] <-> R-7-Hydroxywarfarin [periplasm]

956. R-8-Hydroxywarfarin Glucuronate diffusion extracellular to periplasm (R_8OH_WARF_GLCtex)
   R-8-Hydroxywarfarin Glucuronate [extracellular space] <-> R-8-Hydroxywarfarin Glucuronate [periplasm]

957. Glucuronate transport in via proton symport R-8-Hydroxywarfarin Glucuronate, periplasmatic (R_8OH_WARF_GLCt2pp)
   R-8-Hydroxywarfarin Glucuronate [periplasm] + H+ [periplasm] -> R-8-Hydroxywarfarin Glucuronate [cytosol] + H+ [cytosol]

958. beta-glucuronidase reaction product export R-8-Hydroxywarfarin, periplasmatic (R_8OH_WARFtepp)
   R-8-Hydroxywarfarin [cytosol] -> R-8-Hydroxywarfarin [periplasm]

959. R-8-Hydroxywarfarin diffusion extracellular to periplasm (R_8OH_WARFtex)
   R-8-Hydroxywarfarin [extracellular space] <-> R-8-Hydroxywarfarin [periplasm]

960. Salicin diffusion extracellular to periplasm (SALCNtex)
   Salicin [extracellular space] <-> Salicin [periplasm]

961. salicin transport via PEP:Pyr PTS, periplasmatic (SALCptspp)
   Phosphoenolpyruvate [cytosol] + Salicin [periplasm] -> Pyruvate [cytosol] + Salicin 6-phosphate [cytosol]

962. D-glucitol diffusion extracellular to periplasm (SBT_Dtex)
   D-glucitol [extracellular space] <-> D-glucitol [periplasm]

963. D sorbitol transport via PEPPyr PTS, periplasmatic (SBTptspp)
   Phosphoenolpyruvate [cytosol] + D-glucitol [periplasm] -> Pyruvate [cytosol] + D-Sorbitol 6-phosphate [cytosol]

964. beta-glucuronidase reaction product export Sb-611855 (Intermediate Of M3), periplasmatic (SB_611855tepp)
   Sb-611855 (Intermediate Of M3) [cytosol] -> Sb-611855 (Intermediate Of M3) [periplasm]

965. Sb-611855 (Intermediate Of M3) diffusion extracellular to periplasm (SB_611855tex)
   Sb-611855 (Intermediate Of M3) [extracellular space] <-> Sb-611855 (Intermediate Of M3) [periplasm]

966. beta-glucuronidase reaction product export Sb_Y (Intermediate Of M4), periplasmatic (SB_Ytepp)
   Sb_Y (Intermediate Of M4) [cytosol] -> Sb_Y (Intermediate Of M4) [periplasm]

967. Sb_Y (Intermediate Of M4) diffusion extracellular to periplasm (SB_Ytex)
   Sb_Y (Intermediate Of M4) [extracellular space] <-> Sb_Y (Intermediate Of M4) [periplasm]